Nostoc-punctiforme (paromita98/RECONSTRUCTION-OF-GENOME-SCALE-METABOLIC-MODEL): L-tyrosine biosynthesis III
Organism: Nostoc punctiforme
3 reactions and 2 genes.

1. Chorismate pyruvatemutase, EC 5.4.99.5
   Chorismate => Prephenate  (cytosol)

2. L-arogenate:2-oxoglutarate aminotransferase, EC 2.6.1.78
   Oxaloacetate + Pretyrosine <=> L-Aspartate + Prephenate  (cytosol)
   Genes: NC_010628_1_241149_239992 or NC_010628_1_4978524_4977415

3. L-arogenate:2-oxoglutarate aminotransferase, EC 2.6.1.79
   2-Oxoglutarate + Pretyrosine <=> L-Glutamate + Prephenate  (cytosol)
   Genes: NC_010628_1_241149_239992